D-Amino acid metabolism - Candidatus Karelsulcia muelleri PSPU
KEGG pathway smup00470
Organism: Candidatus Karelsulcia muelleri PSPU (Prokaryotes > Bacteria > Bacteroidota > Karelsulcia)
Derived from the reference map by orthology, which does not show that the pathway is active here.
Class: Metabolism > Metabolism of other amino acids

Reactions
  LL-2,6-Diaminoheptanedioate <=> meso-2,6-Diaminoheptanedioate (R02735, EC 5.1.1.7). Catalysed by diaminopimelate epimerase: dapF (SMPSPU_267).
  meso-2,6-Diaminoheptanedioate => L-Lysine. meso-2,6-Diaminoheptanedioate <=> L-Lysine + CO2 (R00451, EC 4.1.1.20). Catalysed by diaminopimelate decarboxylase: lysA (SMPSPU_144).
